Cardiolipin Biosynthesis CL(8:0/13:0/19:0/19:0) (SMP0669005)

Organism: Rattus norvegicus
Category: Metabolite Pathway / Metabolic
Propagated by homology from SMP0227675

Description:
Cardiolipin (CL) is an important component of the inner mitochondrial membrane where it constitutes about 20% of the total lipid composition. It is essential for the optimal function of numerous enzymes that are involved in mitochondrial energy metabolism (Wikipedia). Cardiolipin biosynthesis occurs mainly in the mitochondria, but there also exists an alternative synthesis route for CDP-diacylglycerol that takes place in the endoplasmic reticulum. This second route may supplement this pathway. All membrane-localized enzymes are coloured dark green in the image. First, dihydroxyacetone phosphate (or glycerone phosphate) from glycolysis is used by the cytosolic enzyme glycerol-3-phosphate dehydrogenase [NAD(+)] to synthesize sn-glycerol 3-phosphate. Second, the mitochondrial outer membrane enzyme glycerol-3-phosphate acyltransferase esterifies an acyl-group to the sn-1 position of sn-glycerol 3-phosphate to form 1-acyl-sn-glycerol 3-phosphate (lysophosphatidic acid or LPA). Third, the enzyme 1-acyl-sn-glycerol-3-phosphate acyltransferase converts LPA into phosphatidic acid (PA or 1,2-diacyl-sn-glycerol 3-phosphate) by esterifying an acyl-group to the sn-2 position of the glycerol backbone. PA is then transferred to the inner mitochondrial membrane to continue cardiolipin synthesis. Fourth, magnesium-dependent phosphatidate cytidylyltransferase catalyzes the conversion of PA into CDP-diacylglycerol. Fifth, CDP-diacylglycerol--glycerol-3-phosphate 3-phosphatidyltransferase synthesizes phosphatidylglycerophosphate (PGP). Sixth, phosphatidylglycerophosphatase and protein-tyrosine phosphatase dephosphorylates PGP to form phosphatidylglycerol (PG). Last, cardiolipin synthase catalyzes the synthesis of cardiolipin by transferring a phosphatidyl group from a second CDP-diacylglycerol to PG. It requires a divalent metal cation cofactor.

References:
PMID 15057822, PMID 22673903, PMID 15489334, PMID 15632090